Glycolysis / Gluconeogenesis in Escherichia coli O103:H2 (strain 12009 / EHEC)
Subsystem of Path2Models BMID000000141519, a genome-scale metabolic model of Escherichia coli O103:H2 (strain 12009 / EHEC). It holds 48 reactions and 92 genes.
The model assigns no subsystems; reactions are grouped by the KEGG pathway of their KEGG reaction, so a group may be only a fragment of its pathway. Arrows are two-way because the pipeline did not curate directions.

- D-fructofuranose 1,6-bisphosphate(4-) <=> D-glyceraldehyde 3-phosphate + glycerone phosphate in the intracellular. D-fructose-1,6-bisphosphate D-glyceraldehyde-3-phosphate-lyase (glycerone-phosphate-forming) (EC 4.1.2.13), encoded by ECO103_2573 or ECO103_3500 or MetaCyc_GJA9_1693_MONOMER or MetaCyc_GJA9_2658_MONOMER or MetaCyc_GJA9_3626_MONOMER or MetaCyc_GJA9_4354_MONOMER or MetaCyc_GJA9_4437_MONOMER.
- H(+) + NADH(2-) + 3-phosphonato-D-glyceroyl phosphate(4-) <=> D-glyceraldehyde 3-phosphate + NAD(+) + phosphate in the intracellular. D-glyceraldehyde-3-phosphate:NAD+ oxidoreductase (phosphorylating) (EC 1.2.1.12, 1.2.1.13, 1.2.1.59), encoded by ECO103_1548 or ECO103_1965 or MetaCyc_GJA9_1593_MONOMER or MetaCyc_GJA9_2016_MONOMER.
- glycerone phosphate <=> D-glyceraldehyde 3-phosphate in the intracellular. D-glyceraldehyde-3-phosphate aldose-ketose-isomerase (EC 5.3.1.1), encoded by ECO103_4609 or MetaCyc_GJA9_4776_MONOMER.
- H(+) + 3-phosphonato-D-glyceroyl phosphate(4-) + NADPH <=> NADP(+) + D-glyceraldehyde 3-phosphate + phosphate in the intracellular. D-glyceraldehyde-3-phosphate:NADP+ oxidoreductase (phosphorylating) (EC 1.2.1.13, 1.2.1.59), encoded by ECO103_1548 or ECO103_1965 or MetaCyc_GJA9_2016_MONOMER or MetaCyc_GJA9_1593_MONOMER.
- H2O + NADP(+) + D-glyceraldehyde 3-phosphate <=> 2 H(+) + 3-phospho-D-glycerate + NADPH in the intracellular. D-glyceraldehyde 3-phosphate:NADP+ oxidoreductase (EC 1.2.1.9), encoded by MetaCyc_GJA9_1593_MONOMER.
- 3-phospho-D-glycerate <=> 2-phospho-D-glycerate in the intracellular. 2-Phospho-D-glycerate 2,3-phosphomutase (EC 5.4.2.1, 5.4.2.4), encoded by ECO103_0743 or ECO103_4567 or ECO103_5256 or MetaCyc_GJA9_771_MONOMER or MetaCyc_GJA9_4734_MONOMER or MetaCyc_GJA9_5448_MONOMER.
- H2O + phosphoenolpyruvate <=> 2-phospho-D-glycerate in the intracellular. 2-phospho-D-glycerate hydro-lyase (phosphoenolpyruvate-forming) (EC 4.2.1.11), encoded by ECO103_3322 or MetaCyc_GJA9_3436_MONOMER.
- 3-phosphonato-D-glyceroyl phosphate(4-) + ADP <=> 3-phospho-D-glycerate + ATP in the intracellular. ATP:3-phospho-D-glycerate 1-phosphotransferase (EC 2.7.2.3), encoded by ECO103_3501 or MetaCyc_GJA9_3627_MONOMER.
- H(+) + NADPH + acetaldehyde <=> ethanol + NADP(+) in the intracellular. Ethanol:NADP+ oxidoreductase (EC 1.1.1.1, 1.1.1.184, 1.1.1.191, 1.1.1.2, 1.1.1.21, 1.1.1.215, 1.1.1.263, 1.1.1.265, 1.1.1.283, 1.1.1.71, 1.1.1.72, 1.1.1.79, 1.1.1.91), encoded by ECO103_0338 or ECO103_1341 or ECO103_1607 or ECO103_2962 or ECO103_4645.
- H(+) + NADH(2-) + acetaldehyde <=> ethanol + NAD(+) in the intracellular. ethanol:NAD+ oxidoreductase (EC 1.1.1.1, 1.1.1.6, 1.1.1.71, 1.1.1.78), encoded by ECO103_0338 or ECO103_1341 or ECO103_1607 or ECO103_4645 or ECO103_2962 or MetaCyc_GJA9_1382_MONOMER.
- 2 H(+) + 2 ferrocytochrome c + acetaldehyde <=> 2 ferricytochrome c + ethanol in the intracellular. ethanol:cytochrome c oxidoreductase (EC 1.1.2.8), encoded by ECO103_0338 or ECO103_1341 or ECO103_1607 or ECO103_2962 or ECO103_4645.
- 2 H(+) + 2 a reduced cytochrome cL + acetaldehyde <=> ethanol + 2 Cytochrome cL in the intracellular. ethanol:cytochrome c oxidoreductase (EC 1.1.2.7), encoded by ECO103_0338 or ECO103_1341 or ECO103_1607 or ECO103_2962 or ECO103_4645.
- H(+) + NADH(2-) + Enzyme N6-(lipoyl)lysine <=> dihydrolipoylprotein + NAD(+) in the intracellular. enzyme N6-(dihydrolipoyl)lysine:NAD+ oxidoreductase (EC 1.8.1.4), encoded by ECO103_0116 or ECO103_0719 or ECO103_0720 or ECO103_0114 or ECO103_0115.
- dihydrolipoylprotein + acetyl-CoA(4-) <=> CoA + [Dihydrolipoyllysine-residue acetyltransferase] S-acetyldihydrolipoyllysine in the intracellular. acetyl-CoA:enzyme N6-(dihydrolipoyl)lysine S-acetyltransferase (EC 2.3.1.12), encoded by ECO103_0115 or ECO103_0114 or ECO103_0116.
- H(+) + [Dihydrolipoyllysine-residue acetyltransferase] S-acetyldihydrolipoyllysine + Thiamine diphosphate <=> 2-Hydroxyethyl-ThPP + Enzyme N6-(lipoyl)lysine in the intracellular. R03270 (EC 1.2.4.1), encoded by ECO103_0114 or ECO103_0115 or ECO103_0116.
- H(+) + H(+) + pyruvate + Thiamine diphosphate <=> CO(2) + 2-Hydroxyethyl-ThPP in the intracellular. pyruvate:thiamin diphosphate acetaldehydetransferase (decarboxylating) (EC 1.2.4.1, 2.2.1.6, 4.1.1.1), encoded by ECO103_0114 or ECO103_0079 or ECO103_0080 or ECO103_4395 or ECO103_4396 or ECO103_4487 or ECO103_0115 or ECO103_0116 or MetaCyc_GJA9_945_MONOMER.
- CO(2) + ADP + phosphoenolpyruvate <=> ATP + oxaloacetate in the intracellular. ATP:oxaloacetate carboxy-lyase (transphosphorylating;phosphoenolpyruvate-forming) (EC 4.1.1.49), encoded by ECO103_4121 or ECO103_4712 or MetaCyc_GJA9_4267_MONOMER or MetaCyc_GJA9_4881_MONOMER.
- H(+) + oxaloacetate + GTP <=> CO(2) + GDP(2-) + phosphoenolpyruvate in the intracellular. GTP:oxaloacetate carboxy-lyase (adding GTP;phosphoenolpyruvate-forming) (EC 4.1.1.32), encoded by ECO103_4121 or ECO103_4712 or MetaCyc_GJA9_4267_MONOMER or MetaCyc_GJA9_4881_MONOMER.
- H(+) + CO(2) + reduced ferredoxin + acetyl-CoA(4-) <=> CoA + oxidized ferredoxin + pyruvate in the intracellular. pyruvate:ferredoxin 2-oxidoreductase (CoA-acetylating) (EC 1.2.7.-, 1.2.7.1), encoded by ECO103_0114 or ECO103_0115 or ECO103_0116 or ECO103_0867 or ECO103_0946 or ECO103_3861 or ECO103_4707 or ECO103_1513.
- pyruvate + ATP <=> H(+) + ADP + phosphoenolpyruvate in the intracellular. ATP:pyruvate 2-O-phosphotransferase (EC 2.7.1.40), encoded by ECO103_1819 or ECO103_2044 or ECO103_3035 or ECO103_1846 or MetaCyc_GJA9_1868_MONOMER or MetaCyc_GJA9_2099_MONOMER.
- H(+) + CO(2) + phosphoenolpyruvate + IDP <=> ITP(3-) + oxaloacetate in the intracellular. ITP:oxaloacetate carboxy-lyase (adding ITP; phosphoenolpyruvate-forming) (EC 4.1.1.32, 4.1.1.49), encoded by ECO103_4121 or ECO103_4712.
- H(+) + NADH(2-) + pyruvate <=> (S)-lactate + NAD(+) in the intracellular. (S)-Lactate:NAD+ oxidoreductase (EC 1.1.1.27), encoded by ECO103_4574 or MetaCyc_GJA9_4741_MONOMER.
- H2O + acetaldehyde + NAD(+) <=> 2 H(+) + NADH(2-) + acetate in the intracellular. Acetaldehyde:NAD+ oxidoreductase (EC 1.17.1.4, 1.2.1.18, 1.2.1.19, 1.2.1.21, 1.2.1.22, 1.2.1.24, 1.2.1.28, 1.2.1.3, 1.2.1.31, 1.2.1.32, 1.2.1.36, 1.2.1.39, 1.2.1.41, 1.2.1.46, 1.2.1.47, 1.2.1.48, 1.2.1.5, 1.2.1.69, 1.2.1.8, 1.5.1.12), encoded by MetaCyc_GJA9_1592_MONOMER or MetaCyc_GJA9_1701_MONOMER or MetaCyc_GJA9_3060_MONOMER or MetaCyc_GJA9_4813_MONOMER.
- diphosphate(3-) + AMP + acetyl-CoA(4-) <=> CoA + acetate + ATP in the intracellular. Acetate:CoA ligase (AMP-forming) (EC 6.2.1.1), encoded by ECO103_4820.
- CoA + acetate + ATP <=> acetyl-CoA(4-) + ADP + phosphate in the intracellular. Acetate:CoA ligase (ADP-forming) (EC 6.2.1.13), encoded by ECO103_4820.
- H(+) + D-fructofuranose 1,6-bisphosphate(4-) + ADP <=> ATP + beta-D-fructofuranose 6-phosphate(2-) in the intracellular. ATP:D-fructose-6-phosphate 1-phosphotransferase (EC 2.7.1.11), encoded by ECO103_1915 or ECO103_4612 or ECO103_4603 or ECO103_5028 or MetaCyc_GJA9_1966_MONOMER or MetaCyc_GJA9_4779_MONOMER.
- H2O + D-fructofuranose 1,6-bisphosphate(4-) <=> beta-D-fructofuranose 6-phosphate(2-) + phosphate in the intracellular. D-Fructose-1,6-bisphosphate 1-phosphohydrolase (EC 3.1.3.11), encoded by ECO103_4603 or ECO103_5028 or ECO103_1915 or ECO103_4612 or MetaCyc_GJA9_4770_MONOMER or MetaCyc_GJA9_5216_MONOMER.
- beta-D-fructofuranose 6-phosphate(2-) <=> alpha-D-glucose 6-phosphate(2-) in the intracellular. alpha-D-Glucose 6-phosphate ketol-isomerase (EC 5.3.1.9), encoded by ECO103_4773.
- 2 H(+) + alpha-D-glucose 6-phosphate(2-) + Protein histidine <=> D-glucopyranose + Protein N(pi)-phospho-L-histidine in the intracellular. Protein-N(pai)-phosphohistidine:sugar N(pai)-phosphotransferase (EC 2.7.1.69), encoded by ECO103_1146 or ECO103_1761 or ECO103_2936.
- 2 H(+) + arbutin 6-phosphate + Protein histidine <=> hydroquinone O-beta-D-glucopyranoside + Protein N(pi)-phospho-L-histidine in the intracellular. Protein-N(pai)-phosphohistidine:sugar N(pai)-phosphotransferase (EC 2.7.1.69), encoded by ECO103_2936 or ECO103_4475.
- 2 H(+) + salicin-6-phosphate + Protein histidine <=> salicin + Protein N(pi)-phospho-L-histidine in the intracellular. Protein-N(pai)-phosphohistidine:sugar N(pai)-phosphotransferase (EC 2.7.1.69), encoded by ECO103_2936.
- alpha-D-glucose 6-phosphate(2-) <=> alpha-D-glucose 1-phosphate(2-) in the intracellular. alpha-D-Glucose 1-phosphate 1,6-phosphomutase (EC 5.4.2.10, 5.4.2.2, 5.4.2.5, 5.4.2.6, 5.4.2.8), encoded by ECO103_0685 or MetaCyc_GJA9_706_MONOMER.
- H2O + alpha-D-glucose 1-phosphate(2-) <=> phosphate + alpha-D-glucose in the intracellular. alpha-D-glucose-1-phosphate phosphohydrolase (EC 3.1.3.10), encoded by ECO103_1048.
- beta-D-glucose <=> alpha-D-glucose in the intracellular. D-glucose 1-epimerase (EC 5.1.3.3), encoded by ECO103_0744 or MetaCyc_GJA9_772_MONOMER or MetaCyc_GJA9_4439_MONOMER.
- H(+) + alpha-D-glucose 6-phosphate(2-) + ADP <=> ATP + alpha-D-glucose in the intracellular. ATP:alpha-D-glucose 6-phosphotransferase (EC 2.7.1.1, 2.7.1.2), encoded by ECO103_2913.
- H2O + alpha-D-glucose 6-phosphate(2-) <=> phosphate + alpha-D-glucose in the intracellular. alpha-D-Glucose 6-phosphate phosphohydrolase (EC 3.1.3.9), encoded by ECO103_2913.
- an oligophosphate + alpha-D-glucose <=> an oligophosphate + alpha-D-glucose 6-phosphate(2-) in the intracellular. Polyphosphate:D-glucose 6-phosphotransferase (EC 2.7.1.63), encoded by ECO103_2913.
- beta-D-glucose + an oligophosphate <=> an oligophosphate + beta-D-glucose 6-phosphate(2-) in the intracellular. Polyphosphate:D-glucose 6-phosphotransferase (EC 2.7.1.63), encoded by ECO103_2913.
- beta-D-fructofuranose 6-phosphate(2-) <=> beta-D-glucose 6-phosphate(2-) in the intracellular. D-glucose-6-phosphate aldose-ketose-isomerase (EC 5.3.1.9), encoded by ECO103_4773 or MetaCyc_GJA9_4956_MONOMER.
- H(+) + beta-D-glucose 6-phosphate(2-) + ADP <=> beta-D-glucose + ATP in the intracellular. ATP:beta-D-glucose 6-phosphotransferase (EC 2.7.1.1, 2.7.1.2), encoded by ECO103_2913 or MetaCyc_GJA9_3004_MONOMER.
- H(+) + AMP + beta-D-glucose 6-phosphate(2-) <=> beta-D-glucose + ADP in the intracellular. ADP:D-glucose 6-phosphotransferase (EC 2.7.1.147), encoded by ECO103_2913.
- alpha-D-glucose 6-phosphate(2-) <=> beta-D-glucose 6-phosphate(2-) in the intracellular. alpha-D-Glucose 6-phosphate ketol-isomerase (EC 5.1.3.15, 5.3.1.9), encoded by ECO103_4773 or ECO103_1966.
- H2O + arbutin 6-phosphate <=> hydroquinone + beta-D-glucose 6-phosphate(2-) in the intracellular. Arbutin 6-phosphate glucohydrolase (EC 3.2.1.86), encoded by ECO103_1664 or ECO103_1927 or ECO103_3252 or ECO103_3477 or ECO103_4437 or MetaCyc_GJA9_1710_MONOMER or MetaCyc_GJA9_3600_MONOMER.
- H2O + salicin-6-phosphate <=> salicyl alcohol + beta-D-glucose 6-phosphate(2-) in the intracellular. Salicin 6-phosphate glucohydrolase (EC 3.2.1.86), encoded by ECO103_1664 or ECO103_1927 or ECO103_3252 or ECO103_3477 or ECO103_4437 or MetaCyc_GJA9_1710_MONOMER or MetaCyc_GJA9_3600_MONOMER.
- H(+) + AMP + alpha-D-glucose 6-phosphate(2-) <=> ADP + alpha-D-glucose in the intracellular. ADP:D-glucose 6-phosphotransferase (EC 2.7.1.147), encoded by ECO103_2913.
- alpha-D-glucose 1,6-bisphosphate(4-) + alpha-D-glucose <=> 2 alpha-D-glucose 1-phosphate(2-) in the intracellular. D-Glucose-1-phosphate:D-glucose-1-phosphate 6-phosphotransferase (EC 2.7.1.41), encoded by ECO103_1048.
- H(+) + AMP + D-fructofuranose 1,6-bisphosphate(4-) <=> ADP + beta-D-fructofuranose 6-phosphate(2-) in the intracellular. ADP:D-fructose-6-phosphate 1-phosphotransferase (EC 2.7.1.146), encoded by ECO103_1915 or ECO103_4603 or ECO103_4612 or ECO103_5028.
- H(+) + 2,3-bisphosphonato-D-glycerate(5-) <=> 3-phosphonato-D-glyceroyl phosphate(4-) in the intracellular. 3-phospho-D-glycerate 1,2-phosphomutase (EC 5.4.2.1, 5.4.2.4), encoded by MetaCyc_GJA9_771_MONOMER or MetaCyc_GJA9_4734_MONOMER or MetaCyc_GJA9_5448_MONOMER.

Genes: ECO103_2573, ECO103_3500, MetaCyc_GJA9_1693_MONOMER, MetaCyc_GJA9_2658_MONOMER, MetaCyc_GJA9_3626_MONOMER, MetaCyc_GJA9_4354_MONOMER, MetaCyc_GJA9_4437_MONOMER, ECO103_0338, ECO103_1341, ECO103_1607, ECO103_4645, ECO103_2962, MetaCyc_GJA9_1382_MONOMER, ECO103_0114, ECO103_0079, ECO103_0080, ECO103_4395, ECO103_4396, ECO103_4487, ECO103_0115, ECO103_0116, MetaCyc_GJA9_945_MONOMER, ECO103_1819, ECO103_2044, ECO103_3035, ECO103_1846, MetaCyc_GJA9_1868_MONOMER, MetaCyc_GJA9_2099_MONOMER, ECO103_3322, MetaCyc_GJA9_3436_MONOMER, ECO103_0743, ECO103_4567, ECO103_5256, MetaCyc_GJA9_771_MONOMER, MetaCyc_GJA9_4734_MONOMER, MetaCyc_GJA9_5448_MONOMER, ECO103_1548, ECO103_1965, MetaCyc_GJA9_1593_MONOMER, MetaCyc_GJA9_2016_MONOMER, ECO103_4609, MetaCyc_GJA9_4776_MONOMER, ECO103_1915, ECO103_4612, ECO103_4603, ECO103_5028, MetaCyc_GJA9_1966_MONOMER, MetaCyc_GJA9_4779_MONOMER, MetaCyc_GJA9_4770_MONOMER, MetaCyc_GJA9_5216_MONOMER, ECO103_1146, ECO103_1761, ECO103_2936, ECO103_4773, ECO103_0685, MetaCyc_GJA9_706_MONOMER, MetaCyc_GJA9_4956_MONOMER, ECO103_2913, MetaCyc_GJA9_3004_MONOMER, ECO103_1966, ECO103_0744, MetaCyc_GJA9_772_MONOMER, MetaCyc_GJA9_4439_MONOMER, ECO103_1048, ECO103_0719, ECO103_0720, ECO103_3501, MetaCyc_GJA9_3627_MONOMER, ECO103_4475, ECO103_1664, ECO103_1927, ECO103_3252, ECO103_3477, ECO103_4437, MetaCyc_GJA9_1710_MONOMER, MetaCyc_GJA9_3600_MONOMER, ECO103_4121, ECO103_4712, MetaCyc_GJA9_4267_MONOMER, MetaCyc_GJA9_4881_MONOMER, ECO103_4820, ECO103_4574, MetaCyc_GJA9_4741_MONOMER, ECO103_0867, ECO103_0946, ECO103_3861, ECO103_4707, ECO103_1513, MetaCyc_GJA9_1592_MONOMER, MetaCyc_GJA9_1701_MONOMER, MetaCyc_GJA9_3060_MONOMER, MetaCyc_GJA9_4813_MONOMER